Path2Models BMID000000142241: Alanine, aspartate and glutamate metabolism
Organism: Leptospirillum ferriphilum (strain ML-04)
18 reactions and 15 genes.
The model assigns no subsystems; reactions are grouped by the KEGG pathway of their KEGG reaction, so a group may be only a fragment of its pathway. Arrows are two-way because the pipeline did not curate directions.

- H2O + L-glutamine zwitterion + 5-phosphoribosyl diphosphate <=> diphosphate(3-) + 5-phosphonato-D-ribosylaminium(1-) + L-glutamate in the intracellular. 5-phosphoribosylamine:diphosphate phospho-alpha-D-ribosyltransferase (glutamate-amidating) (EC 2.4.2.14), encoded by LFML04_1558.
- H2O + 2 ATP + L-glutamine zwitterion + bicarbonate <=> 2 H(+) + carbamoyl phosphate(2-) + 2 ADP + L-glutamate + phosphate in the intracellular. hydrogen-carbonate:L-glutamine amido-ligase (ADP-forming, carbamate-phosphorylating) (EC 6.3.5.5), encoded by LFML04_1907 or LFML04_1909.
- H(+) + N-carbamoyl-L-aspartate(2-) + phosphate <=> carbamoyl phosphate(2-) + L-aspartate(1-) in the intracellular. carbamoyl-phosphate:L-aspartate carbamoyltransferase (EC 2.1.3.2), encoded by LFML04_1911.
- H(+) + IMP(2-) + L-aspartate(1-) + GTP <=> 2 H(+) + GDP(2-) + N(6)-(1,2-dicarboxylatoethyl)-AMP(4-) + phosphate in the intracellular. IMP:L-aspartate ligase (GDP-forming) (EC 6.3.4.4), encoded by LFML04_2260.
- AMP + fumarate(2-) <=> N(6)-(1,2-dicarboxylatoethyl)-AMP(4-) in the intracellular. N6-(1,2-dicarboxyethyl)AMP AMP-lyase (fumarate-forming) (EC 4.3.2.2), encoded by LFML04_1305.
- H2O + dioxygen + L-aspartate(1-) <=> NH4(+) + hydrogen peroxide + oxaloacetate in the intracellular. L-Aspartic acid:oxygen oxidoreductase (deaminating) (EC 1.4.3.15, 1.4.3.16, 1.4.3.2), encoded by LFML04_2408.
- H(+) + L-glutamine zwitterion + ADP + phosphate <=> NH4(+) + ATP + L-glutamate in the intracellular. L-Glutamate:ammonia ligase (ADP-forming) (EC 6.3.1.2), encoded by LFML04_1897.
- oxaloacetate + L-glutamate <=> 2-oxoglutarate + L-aspartate(1-) in the intracellular. L-Aspartate:2-oxoglutarate aminotransferase (EC 2.6.1.1), encoded by LFML04_1268.
- H(+) + 2-oxoglutarate + L-glutamine zwitterion + NADPH <=> NADP(+) + 2 L-glutamate in the intracellular. L-Glutamate:NADP+ oxidoreductase (transaminating) (EC 1.4.1.13), encoded by LFML04_1478 or LFML04_1268.
- H(+) + NADH(2-) + 2-oxoglutarate + L-glutamine zwitterion <=> NAD(+) + 2 L-glutamate in the intracellular. L-glutamate:NAD+ oxidoreductase (transaminating) (EC 1.4.1.14), encoded by LFML04_1478 or LFML04_1268.
- H(+) + L-glutamate <=> CO(2) + 4-aminobutanoate in the intracellular. L-glutamate 1-carboxy-lyase (4-aminobutanoate-forming) (EC 4.1.1.15, 4.1.1.19), encoded by LFML04_0731.
- L-glutamine zwitterion + beta-D-fructofuranose 6-phosphate(2-) <=> 2-ammonio-2-deoxy-D-glucopyranose 6-phosphate(1-) + L-glutamate in the intracellular. L-glutamine:D-fructose-6-phosphate isomerase (deaminating) (EC 2.6.1.16), encoded by LFML04_0807 or LFML04_2070.
- H2O + L-glutamine zwitterion <=> NH4(+) + L-glutamate in the intracellular. L-Glutamine amidohydrolase (EC 1.4.1.13, 1.4.7.1, 3.5.1.2, 3.5.1.38, 4.3.3.6, 6.3.5.4, 6.3.5.5), encoded by LFML04_1897.
- H2O + NAD(+) + L-glutamate <=> H(+) + NADH(2-) + NH4(+) + 2-oxoglutarate in the intracellular. L-glutamate:NAD+ oxidoreductase (deaminating) (EC 1.4.1.2, 1.4.1.3, 1.4.1.4), encoded by LFML04_1268 or LFML04_1478.
- H2O + NADP(+) + L-glutamate <=> H(+) + NH4(+) + 2-oxoglutarate + NADPH in the intracellular. L-Glutamate:NADP+ oxidoreductase (deaminating) (EC 1.4.1.13, 1.4.1.2, 1.4.1.3, 1.4.1.4), encoded by LFML04_1268 or LFML04_1478.
- H2O + ATP + L-glutamine zwitterion + L-aspartate(1-) <=> H(+) + diphosphate(3-) + AMP + L-asparagine zwitterion + L-glutamate in the intracellular. L-aspartate:L-glutamine amido-ligase (AMP-forming) (EC 6.3.5.4), encoded by LFML04_1478.
- H(+) + diphosphate(3-) + AMP + (N(omega)-L-arginino)succinate(1-) <=> L-citrulline zwitterion + ATP + L-aspartate(1-) in the intracellular. L-Citrulline:L-aspartate ligase (AMP-forming) (EC 6.3.4.5), encoded by LFML04_2319.
- L-argininium(1+) + fumarate(2-) <=> (N(omega)-L-arginino)succinate(1-) in the intracellular. 2-(Nomega-L-arginino)succinate arginine-lyase (fumarate-forming) (EC 4.3.2.1), encoded by LFML04_2318.

Genes: LFML04_1558, LFML04_1305, LFML04_2260, LFML04_1907, LFML04_1909, LFML04_1911, LFML04_2408, LFML04_1268, LFML04_2319, LFML04_2318, LFML04_1478, LFML04_0731, LFML04_1897, LFML04_0807, LFML04_2070